Carbon fixation in photosynthetic organisms in Chlorobium chlorochromatii (strain CaD3)
Subsystem of Path2Models BMID000000141417, a genome-scale metabolic model of Chlorobium chlorochromatii (strain CaD3). It holds 21 reactions and 31 genes.
The model assigns no subsystems; reactions are grouped by the KEGG pathway of their KEGG reaction, so a group may be only a fragment of its pathway. Arrows are two-way because the pipeline did not curate directions.

reaction | equation | compartment | EC | gene rule | PMID
D-fructose-1,6-bisphosphate D-glyceraldehyde-3-phosphate-lyase (glycerone-phosphate-forming) | D-fructofuranose 1,6-bisphosphate(4-) <=> D-glyceraldehyde 3-phosphate + glycerone phosphate | intracellular | 4.1.2.13 | Cag_0728 or MetaCyc_GHBW_1656_MONOMER or MetaCyc_GHBW_743_MONOMER | -
D-glyceraldehyde-3-phosphate:NAD+ oxidoreductase (phosphorylating) | H(+) + NADH(2-) + 3-phosphonato-D-glyceroyl phosphate(4-) <=> D-glyceraldehyde 3-phosphate + NAD(+) + phosphate | intracellular | 1.2.1.12, 1.2.1.13, 1.2.1.59 | Cag_1420 or MetaCyc_GHBW_1434_MONOMER | -
D-glyceraldehyde-3-phosphate aldose-ketose-isomerase | glycerone phosphate <=> D-glyceraldehyde 3-phosphate | intracellular | 5.3.1.1 | Cag_0497 or MetaCyc_GHBW_511_MONOMER | -
Sedoheptulose-7-phosphate:D-glyceraldehyde-3-phosphate glycolaldehyde transferase | sedoheptulose 7-phosphate(2-) + D-glyceraldehyde 3-phosphate <=> D-xylulose 5-phosphate(2-) + D-ribose 5-phosphate | intracellular | 2.2.1.1 | Cag_1192 or Cag_1437 or MetaCyc_GHBW_1450_MONOMER | -
D-ribose-5-phosphate aldose-ketose-isomerase | D-ribulose 5-phosphate(2-) <=> D-ribose 5-phosphate | intracellular | 5.3.1.20, 5.3.1.6 | Cag_0901 or MetaCyc_GHBW_911_MONOMER | -
D-Ribulose-5-phosphate 3-epimerase | D-xylulose 5-phosphate(2-) <=> D-ribulose 5-phosphate(2-) | intracellular | 5.1.3.1 | Cag_0175 or MetaCyc_GHBW_182_MONOMER | -
D-Fructose 6-phosphate:D-glyceraldehyde-3-phosphate glycolaldehyde transferase | D-xylulose 5-phosphate(2-) + D-erythrose 4-phosphate(2-) <=> D-glyceraldehyde 3-phosphate + beta-D-fructofuranose 6-phosphate(2-) | intracellular | 2.2.1.1 | Cag_1192 or Cag_1437 or MetaCyc_GHBW_1450_MONOMER | -
D-glyceraldehyde-3-phosphate:NADP+ oxidoreductase (phosphorylating) | H(+) + 3-phosphonato-D-glyceroyl phosphate(4-) + NADPH <=> NADP(+) + D-glyceraldehyde 3-phosphate + phosphate | intracellular | 1.2.1.13, 1.2.1.59 | Cag_1420 | -
(S)-malate:NADP+ oxidoreductase | H(+) + oxaloacetate + NADPH <=> NADP(+) + (S)-malate | intracellular | 1.1.1.299, 1.1.1.82 | Cag_0862 | -
(S)-malate:NAD+ oxidoreductase | H(+) + NADH(2-) + oxaloacetate <=> NAD(+) + (S)-malate | intracellular | 1.1.1.299, 1.1.1.37, 1.1.1.38 | Cag_0862 or MetaCyc_GHBW_872_MONOMER | -
(S)-Malate:NADP+ oxidoreductase(oxaloacetate-decarboxylating) | CO(2) + pyruvate + NADPH <=> NADP(+) + (S)-malate | intracellular | 1.1.1.38, 1.1.1.39, 1.1.1.40, 4.1.1.3 | - | -
(S)-malate:NAD+ oxidoreductase (decarboxylating) | NAD(+) + (S)-malate <=> NADH(2-) + CO(2) + pyruvate | intracellular | 1.1.1.38, 1.1.1.39, 1.1.1.40, 4.1.1.3 | - | -
3-phospho-D-glycerate carboxy-lyase (dimerizing; D-ribulose-1,5-bisphosphate-forming) | 2 H(+) + 2 3-phospho-D-glycerate <=> D-ribulose 1,5-bisphosphate(4-) + CO(2) + H2O | intracellular | 4.1.1.39 | Cag_1640 | -
ATP:oxaloacetate carboxy-lyase (transphosphorylating;phosphoenolpyruvate-forming) | CO(2) + ADP + phosphoenolpyruvate <=> ATP + oxaloacetate | intracellular | 4.1.1.49 | Cag_2012 | -
L-Aspartate:2-oxoglutarate aminotransferase | oxaloacetate + L-glutamate <=> 2-oxoglutarate + L-aspartate(1-) | intracellular | 2.6.1.1 | Cag_1440 or MetaCyc_GHBW_808_MONOMER or MetaCyc_GHBW_1034_MONOMER or MetaCyc_GHBW_1453_MONOMER | -
L-Alanine:2-oxoglutarate aminotransferase | pyruvate + L-glutamate <=> 2-oxoglutarate + L-alanine zwitterion | intracellular | 2.6.1.2 | Cag_1878 or Cag_1440 | -
phosphate:oxaloacetate carboxy-lyase (adding phosphate;phosphoenolpyruvate-forming) | H(+) + oxaloacetate + phosphate <=> CO(2) + H2O + phosphoenolpyruvate | intracellular | 4.1.1.31 | Cag_2012 | -
ATP:pyruvate,phosphate phosphotransferase | pyruvate + ATP + phosphate <=> H(+) + diphosphate(3-) + AMP + phosphoenolpyruvate | intracellular | 2.7.9.1 | Cag_0155 or MetaCyc_GHBW_162_MONOMER | -
D-Fructose-1,6-bisphosphate 1-phosphohydrolase | H2O + D-fructofuranose 1,6-bisphosphate(4-) <=> beta-D-fructofuranose 6-phosphate(2-) + phosphate | intracellular | 3.1.3.11 | Cag_0602 or Cag_0879 or Cag_1780 or MetaCyc_GHBW_617_MONOMER | -
Sedoheptulose 1,7-bisphosphate D-glyceraldehyde-3-phosphate-lyase | D-erythrose 4-phosphate(2-) + glycerone phosphate <=> sedoheptulose 1,7-bisphosphate(4-) | intracellular | 4.1.2.-, 4.1.2.13 | Cag_0728 | -
ATP:3-phospho-D-glycerate 1-phosphotransferase | 3-phosphonato-D-glyceroyl phosphate(4-) + ADP <=> 3-phospho-D-glycerate + ATP | intracellular | 2.7.2.3 | Cag_0044 or MetaCyc_GHBW_45_MONOMER | -

Genes: Cag_0728, MetaCyc_GHBW_1656_MONOMER, MetaCyc_GHBW_743_MONOMER, Cag_1420, MetaCyc_GHBW_1434_MONOMER, Cag_0497, MetaCyc_GHBW_511_MONOMER, Cag_0602, Cag_0879, Cag_1780, MetaCyc_GHBW_617_MONOMER, Cag_0044, MetaCyc_GHBW_45_MONOMER, Cag_0862, MetaCyc_GHBW_872_MONOMER, Cag_1192, Cag_1437, MetaCyc_GHBW_1450_MONOMER, Cag_0901, MetaCyc_GHBW_911_MONOMER, Cag_0175, MetaCyc_GHBW_182_MONOMER, Cag_1440, MetaCyc_GHBW_808_MONOMER, MetaCyc_GHBW_1034_MONOMER, MetaCyc_GHBW_1453_MONOMER, Cag_0155, MetaCyc_GHBW_162_MONOMER, Cag_1640, Cag_2012, Cag_1878